Pathway: Cyanoamino acid metabolism - Halorubrum sp. BOL3-1
KEGG pathway halb00460
Organism: Halorubrum sp. BOL3-1 (Prokaryotes > Archaea > Methanobacteriota > Halorubrum)
Genes are placed on KEGG's reference pathway by orthology. The organism may not use every step.
Class: Metabolism > Metabolism of other amino acids

[Reactions]
L-Asparagine => L-Aspartate. L-Asparagine + H2O <=> L-Aspartate + Ammonia (R00485, EC 3.5.1.1). Catalysed by L-asparaginase: EKH57_13820; L-asparaginase / beta-aspartyl-peptidase: EKH57_13350.
3-Cyano-L-alanine => gamma-Glutamyl-beta-cyanoalanine. 3-Cyano-L-alanine + L-Glutamate <=> gamma-Glutamyl-beta-cyanoalanine + H2O (R03970, EC 2.3.2.2). Catalysed by gamma-glutamyltranspeptidase / glutathione hydrolase: EKH57_15000.
3-Aminopropiononitrile => gamma-Glutamyl-beta-aminopropiononitrile. 3-Aminopropiononitrile + L-Glutamate <=> gamma-Glutamyl-beta-aminopropiononitrile + H2O (R03971, EC 2.3.2.2). Catalysed by gamma-glutamyltranspeptidase / glutathione hydrolase: EKH57_15000.
Glycine <=> L-Serine. 5,10-Methylenetetrahydrofolate + Glycine + H2O <=> Tetrahydrofolate + L-Serine (R00945, EC 2.1.2.1). Catalysed by glycine hydroxymethyltransferase: EKH57_13945.
